One subsystem of miBC2022_Anaerotardibacter_muris_CLA_AA_M13-draft (thh32/MiMiC2), a genome-scale metabolic model of an organism or community that the file does not name: 3 reactions and 1 gene.

1. UDPglucose 4-epimerase, EC 5.1.3.2
   UDP-glucose <=> UDP-galactose  (cytosol)
   Genes: NODE_5_length_169996_cov_67.907809_112376_111297

2. UDP-N-acetyl-D-glucosamine 4-epimerase, EC 5.1.3.7
   UDP-N-acetylglucosamine <=> UDP-N-acetyl-D-galactosamine  (cytosol)
   Genes: NODE_5_length_169996_cov_67.907809_112376_111297

3. dTDPglucose 4-epimerase, EC 5.1.3.2
   dTDPglucose <=> dTDP-galactose  (cytosol)
   Genes: NODE_5_length_169996_cov_67.907809_112376_111297

Subsystem: D-galactose detoxification